Nicotinate and nicotinamide metabolism in an organism or community that the file does not name
Subsystem of GCF_018458805.1 (pascalaldo/bigg_models_data), a genome-scale metabolic model of an organism or community that the file does not name. It holds 3 reactions and 2 genes.
The model file names no subsystems; reactions are grouped by the subsystem or pathway that their identifiers have in BiGG, VMH, KEGG or MetaCyc, so a group may be only a fragment of its pathway.

- L-Aspartate + NAD+ => 2 H+ + Iminoaspartate + NADH in the cytosol. L-aspartate oxidase (EC 1.4.1.21), encoded by CLOINNGCF_018458805_09760.
- L-Aspartate + NADP+ => 2 H+ + Iminoaspartate + NADPH in the cytosol. L-aspartate oxidase (EC 1.4.1.21), encoded by CLOINNGCF_018458805_09760.
- H+ + Nicotinate + 5-Phospho-alpha-D-ribose 1-diphosphate <=> Nicotinate D-ribonucleotide + Diphosphate in the cytosol. NAPRTase (rev) (EC 2.4.2.11), encoded by CLOINNGCF_018458805_02485.

Genes: CLOINNGCF_018458805_09760, CLOINNGCF_018458805_02485